One subsystem of Oryza_sativa_SEED_model (dengxiao01/model_contorl), a genome-scale metabolic model of Oryza sativa: 6 reactions and 4 genes.
The model file names no subsystems; reactions are grouped by the subsystem or pathway that their identifiers have in BiGG, VMH, KEGG or MetaCyc, so a group may be only a fragment of its pathway.

reaction | equation | compartment | EC | gene rule | PMID
Feruloyl-CoA:tyramine N-(hydroxycinnamoyl)transferase | Feruloyl-CoA + Tyramine → CoA + H+ + N-Feruloyltyramine | cytosol_0 | 2.3.1.110 | unknown gene | -
acyl-coa thiolase (c18:1(c9)) | H2O + cis-octadec-9-enoyl-coa → CoA + H+ + Oleate | peroxisome_0 | 3.1.2.-, 3.1.2.2 | LOC_Os04g47120.1 | -
RXN-1103 | NADPH + O2 + H+ + 4-Coumarate → H2O + NADP + Caffeate | cytosol_0 | - | LOC_Os05g41440.1 | -
RXN-1103 | NADPH + O2 + H+ + 4-Coumarate → H2O + NADP + Caffeate | endoplasmic_Reticulum_0 | - | LOC_Os05g41440.1 | -
RXN-2121 | NADP + (9Z)-18-hydroxyoctadec-9-enoate ⇌ NADPH + H+ + 18-Oxooleate | cytosol_0 | 1.1.1.- | LOC_Os09g19930.1 or LOC_Os08g31030.1 | -
RXN-2122 | H2O + NADP + 18-Oxooleate ⇌ NADPH + 2 H+ + 1,18-9Z-octadecenedioic acid | cytosol_0 | 1.2.1.- | unknown gene | -

Genes: LOC_Os04g47120.1, LOC_Os05g41440.1, LOC_Os09g19930.1, LOC_Os08g31030.1

Subsystem: suberin monomers biosynthesis